One subsystem of BiGGr 562_45705, a genome-scale metabolic model of Escherichia coli (genome 562.45705): 365 reactions and 282 genes (part 1 of 3).
The model file names no subsystems; reactions are grouped by the subsystem or pathway that their identifiers have in BiGG, VMH, KEGG or MetaCyc, so a group may be only a fragment of its pathway.

1. sucrose transport via PEP:Pyr  (periplasm)
   phosphonatoenolpyruvate [cytosol] + sucrose [periplasm] -> pyruvate [cytosol] + sucrose 6(F)-phosphate(2-) [cytosol]
   Genes: OOMANIEK_04464 and OOMANIEK_04462 and OOMANIEK_04463 and OOMANIEK_04475

2. pyruvate reversible transport via proton symport (periplasm)
   hydron [periplasm] + pyruvate [periplasm] <-> hydron [cytosol] + pyruvate [cytosol]

3. 2-oxoglutarate reversible transport via symport (periplasm)
   2-oxoglutarate(2-) [periplasm] + hydron [periplasm] <-> 2-oxoglutarate(2-) [cytosol] + hydron [cytosol]
   Genes: OOMANIEK_04634

4. thymidine transport in via proton symport (periplasm)
   hydron [periplasm] + thymidine [periplasm] <-> hydron [cytosol] + thymidine [cytosol]
   Genes: OOMANIEK_04452

5. L-tryptophan reversible transport via proton symport (periplasm)
   hydron [periplasm] + L-tryptophan zwitterion [periplasm] <-> hydron [cytosol] + L-tryptophan zwitterion [cytosol]
   Genes: OOMANIEK_05310 or OOMANIEK_00568 or OOMANIEK_01426

6. L-tyrosine reversible transport via proton symport (periplasm)
   hydron [periplasm] + L-tyrosine [periplasm] <-> hydron [cytosol] + L-tyrosine [cytosol]
   Genes: OOMANIEK_03766 or OOMANIEK_01426

7. Xanthosine transport via proton symport (periplasm)
   hydron [periplasm] + xanthosine [periplasm] <-> hydron [cytosol] + xanthosine [cytosol]
   Genes: OOMANIEK_04452

8. L-arabinose transport via proton symport (periplasm)
   aldehydo-L-arabinose [periplasm] + hydron [periplasm] <-> aldehydo-L-arabinose [cytosol] + hydron [cytosol]
   Genes: OOMANIEK_04885

9. L-arabinose transport via proton antiport (periplasm)
   aldehydo-L-arabinose [cytosol] + hydron [periplasm] -> aldehydo-L-arabinose [periplasm] + hydron [cytosol]
   Genes: OOMANIEK_03135

10. L-arabinose transport via ABC system (periplasm), EC 3.6.3.17
   aldehydo-L-arabinose [periplasm] + ATP(4-) [cytosol] + H2O [cytosol] -> ADP(3-) [cytosol] + aldehydo-L-arabinose [cytosol] + hydron [cytosol] + phosphate [cytosol]
   Genes: OOMANIEK_03758 and OOMANIEK_03760 and OOMANIEK_03759

11. adenine transport via proton symport (reversible) (periplasm)
   adenine [periplasm] + hydron [periplasm] <-> adenine [cytosol] + hydron [cytosol]
   Genes: OOMANIEK_00625 or OOMANIEK_00563 or OOMANIEK_00613

12. adenosine transport in via proton symport (periplasm)
   adenosine [periplasm] + hydron [periplasm] <-> adenosine [cytosol] + hydron [cytosol]
   Genes: OOMANIEK_04452

13. allantoin transport in via proton symport (periplasm)
   1-(5-hydroxy-2-oxo-2,3-dihydroimidazol-4-yl)urea [periplasm] + hydron [periplasm] <-> 1-(5-hydroxy-2-oxo-2,3-dihydroimidazol-4-yl)urea [cytosol] + hydron [cytosol]
   Genes: OOMANIEK_01872

14. L-asparagine reversible transport via proton symport (periplasm)
   L-asparagine [periplasm] + hydron [periplasm] <-> L-asparagine [cytosol] + hydron [cytosol]
   Genes: OOMANIEK_03217

15. L-fucose transport via proton symport (periplasm)
   alpha-L-fucose [periplasm] + hydron [periplasm] <-> alpha-L-fucose [cytosol] + hydron [cytosol]
   Genes: OOMANIEK_04839

16. D-galactarte transport via proton symport, reversible (periplasm)
   galactarate(2-) [periplasm] + hydron [periplasm] <-> galactarate(2-) [cytosol] + hydron [cytosol]
   Genes: OOMANIEK_04827 or OOMANIEK_05273

17. cytidine transport in via proton symport (periplasm)
   cytidine [periplasm] + hydron [periplasm] <-> cytidine [cytosol] + hydron [cytosol]
   Genes: OOMANIEK_04452

18. acetate reversible transport via proton symport (periplasm)
   acetate [periplasm] + hydron [periplasm] <-> acetate [cytosol] + hydron [cytosol]
   Genes: OOMANIEK_01327

19. 2-dehydro-3-deoxy-D-gluconate transport via proton symport, reversible (periplasm)
   2-dehydro-3-deoxy-D-gluconate [periplasm] + hydron [periplasm] <-> 2-dehydro-3-deoxy-D-gluconate [cytosol] + hydron [cytosol]
   Genes: OOMANIEK_00349

20. L-carnitine outward transport (H+ antiport)
   (R)-carnitine [periplasm] + hydron [periplasm] <-> (R)-carnitine [cytosol] + hydron [cytosol]
   Genes: OOMANIEK_00917

21. D-carnitine outward transport (H+ antiport)
   (S)-carnitine [periplasm] + hydron [periplasm] <-> (S)-carnitine [cytosol] + hydron [cytosol]
   Genes: OOMANIEK_00917

22. L-carnitine/D-carnitine antiporter (periplasm)
   (S)-carnitine [cytosol] + (R)-carnitine [periplasm] -> (S)-carnitine [periplasm] + (R)-carnitine [cytosol]
   Genes: OOMANIEK_01356

23. D-carnitine transport via ABC system (periplasm)
   ATP(4-) [cytosol] + (S)-carnitine [periplasm] + H2O [cytosol] -> ADP(3-) [cytosol] + (S)-carnitine [cytosol] + hydron [cytosol] + phosphate [cytosol]
   Genes: OOMANIEK_04706 and OOMANIEK_04704 and OOMANIEK_04705

24. cronobetaine outward transport (H+ antiport)
   (E)-4-(trimethylammonio)but-2-enoate [periplasm] + hydron [periplasm] <-> (E)-4-(trimethylammonio)but-2-enoate [cytosol] + hydron [cytosol]
   Genes: OOMANIEK_00917

25. phenylacetaldehyde reversible transport via proton symport (periplasm)
   hydron [periplasm] + phenylacetaldehyde [periplasm] <-> hydron [cytosol] + phenylacetaldehyde [cytosol]

26. L-lactate reversible transport via proton symport (periplasm)
   hydron [periplasm] + (S)-lactate [periplasm] <-> hydron [cytosol] + (S)-lactate [cytosol]
   Genes: OOMANIEK_00674

27. Indole transport via proton symport, irreversible (periplasm)
   hydron [cytosol] + 3H-indole [cytosol] -> hydron [periplasm] + 3H-indole [periplasm]
   Genes: (OOMANIEK_00031 and OOMANIEK_00030) and OOMANIEK_05104

28. succinate transport via proton symport (2 H) (periplasm)
   2 hydron [periplasm] + succinate(2-) [periplasm] -> 2 hydron [cytosol] + succinate(2-) [cytosol]
   Genes: OOMANIEK_00288 or OOMANIEK_01327

29. L-proline reversible transport via proton symport (periplasm)
   hydron [periplasm] + L-proline [periplasm] <-> hydron [cytosol] + L-proline [cytosol]
   Genes: OOMANIEK_00917 or OOMANIEK_01766

30. D-glycerate transport via proton symport, reversible (periplasm)
   D-glycerate [periplasm] + hydron [periplasm] <-> D-glycerate [cytosol] + hydron [cytosol]
   Genes: OOMANIEK_05273 or OOMANIEK_04827

31. L-glutamate transport via proton symport, reversible (periplasm)
   L-glutamate(1-) [periplasm] + hydron [periplasm] <-> L-glutamate(1-) [cytosol] + hydron [cytosol]
   Genes: OOMANIEK_00888

32. 4-aminobutyrate/glutamate antiport (periplasm)
   gamma-aminobutyric acid [cytosol] + L-glutamate(1-) [periplasm] <-> gamma-aminobutyric acid [periplasm] + L-glutamate(1-) [cytosol]
   Genes: OOMANIEK_03176

33. 4-aminobutyrate transport in via proton symport (periplasm)
   gamma-aminobutyric acid [periplasm] + hydron [periplasm] -> gamma-aminobutyric acid [cytosol] + hydron [cytosol]
   Genes: OOMANIEK_04690

34. 3-hydroxycinnamic acid transport via proton symport, reversible (periplasm)
   trans-3-coumarate [periplasm] + hydron [periplasm] <-> trans-3-coumarate [cytosol] + hydron [cytosol]
   Genes: OOMANIEK_01718

35. L-histidine reversible transport via proton symport (periplasm)
   hydron [periplasm] + L-histidine zwitterion [periplasm] <-> hydron [cytosol] + L-histidine zwitterion [cytosol]
   Genes: OOMANIEK_01426

36. D-galacturonate transport via proton symport, reversible (periplasm)
   aldehydo-D-galacturonate [periplasm] + hydron [periplasm] <-> aldehydo-D-galacturonate [cytosol] + hydron [cytosol]
   Genes: OOMANIEK_05240

37. D-gluconate transport via proton symport, reversible (periplasm)
   D-gluconate [periplasm] + hydron [periplasm] <-> D-gluconate [cytosol] + hydron [cytosol]
   Genes: OOMANIEK_00192 or OOMANIEK_00170

38. D-glucarate transport via proton symport, reversible (periplasm)
   D-glucarate(2-) [periplasm] + hydron [periplasm] <-> D-glucarate(2-) [cytosol] + hydron [cytosol]
   Genes: OOMANIEK_05273 or OOMANIEK_04827

39. 3-phenylpropionate transport via proton symport, reversible (periplasm)
   hydron [periplasm] + 3-phenylpropionate [periplasm] <-> hydron [cytosol] + 3-phenylpropionate [cytosol]
   Genes: OOMANIEK_04582

40. D-glucuronate transport via proton symport, reversible (periplasm)
   D-glucopyranuronate [periplasm] + hydron [periplasm] <-> D-glucopyranuronate [cytosol] + hydron [cytosol]
   Genes: OOMANIEK_00349 or OOMANIEK_05240

41. glycolate transport via proton symport, reversible (periplasm)
   glycolate [periplasm] + hydron [periplasm] <-> glycolate [cytosol] + hydron [cytosol]
   Genes: OOMANIEK_00674

42. 3-(3-hydroxyphenyl)propionate transport via proton symport, reversible (periplasm)
   3-(3-hydroxyphenyl)propanoate [periplasm] + hydron [periplasm] <-> 3-(3-hydroxyphenyl)propanoate [cytosol] + hydron [cytosol]
   Genes: OOMANIEK_01718

43. D-lactate transport via proton symport (periplasm)
   hydron [periplasm] + (R)-lactate [periplasm] <-> hydron [cytosol] + (R)-lactate [cytosol]
   Genes: OOMANIEK_00674

44. L-phenylalanine reversible transport via proton symport (periplasm)
   hydron [periplasm] + L-phenylalanine zwitterion [periplasm] <-> hydron [cytosol] + L-phenylalanine zwitterion [cytosol]
   Genes: OOMANIEK_01992 or OOMANIEK_01426

45. 5-Methylthio-D-ribose transport via proton symport (periplasm)
   S-methyl-5-thio-D-ribofuranose [cytosol] + hydron [cytosol] -> S-methyl-5-thio-D-ribofuranose [periplasm] + hydron [periplasm]

46. thymidine transport in via proton symport (periplasm)
   hydron [periplasm] + thymidine [periplasm] -> hydron [cytosol] + thymidine [cytosol]
   Genes: OOMANIEK_05031 or OOMANIEK_04440

47. 3-hydroxypropionate transport via proton symport (periplasm)
   3-hydroxypropionate [cytosol] + hydron [cytosol] -> 3-hydroxypropionate [periplasm] + hydron [periplasm]

48. D-xylose transport in via proton symport (periplasm)
   hydron [periplasm] + D-xylopyranose [periplasm] -> hydron [cytosol] + D-xylopyranose [cytosol]
   Genes: OOMANIEK_00838

49. p-aminobenzoyl glutamate:H+ symporter
   N-(4-aminobenzoyl)-L-glutamate [periplasm] + hydron [periplasm] <-> N-(4-aminobenzoyl)-L-glutamate [cytosol] + hydron [cytosol]
   Genes: OOMANIEK_03040

50. acetoacetate transport via proton symport  (periplasm)
   acetoacetate [periplasm] + hydron [periplasm] <-> acetoacetate [cytosol] + hydron [cytosol]
   Genes: GAP

51. Butyrate transport via proton symport, reversible (periplasm)
   butyrate [periplasm] + hydron [periplasm] <-> butyrate [cytosol] + hydron [cytosol]
   Genes: GAP

52. L-idonate transport via proton symport, reversible (periplasm), EC 3.6.3
   hydron [periplasm] + L-idonate [periplasm] <-> hydron [cytosol] + L-idonate [cytosol]
   Genes: GAP

53. D-fructuronate transport via proton symport, reversible (periplasm)
   D-fructofuranuronate [periplasm] + hydron [periplasm] <-> D-fructofuranuronate [cytosol] + hydron [cytosol]
   Genes: GAP

54. hexanoate transport via proton symport, reversible (periplasm)
   hydron [periplasm] + hexanoate [periplasm] <-> hydron [cytosol] + hexanoate [cytosol]
   Genes: GAP

55. 5-Dehydro-D-gluconate transport via proton symport, reversible (periplasm)
   5-dehydro-D-gluconate [periplasm] + hydron [periplasm] <-> 5-dehydro-D-gluconate [cytosol] + hydron [cytosol]
   Genes: GAP

56. uridine transport in via proton symport (periplasm)
   hydron [periplasm] + uridine [periplasm] -> hydron [cytosol] + uridine [cytosol]
   Genes: OOMANIEK_04452

57. L-xylulose transport in via proton symport (periplasm)
   hydron [periplasm] + L-xylulose [periplasm] -> hydron [cytosol] + L-xylulose [cytosol]
   Genes: OOMANIEK_00702 and OOMANIEK_00701 and OOMANIEK_00700

58. N-acetylneuraminate proton symport (periplasm)
   N-acetyl-beta-neuraminate [periplasm] + hydron [periplasm] -> N-acetyl-beta-neuraminate [cytosol] + hydron [cytosol]
   Genes: OOMANIEK_05367

59. adenosine transport in via proton symport (periplasm)
   adenosine [periplasm] + hydron [periplasm] -> adenosine [cytosol] + hydron [cytosol]
   Genes: OOMANIEK_05031 or OOMANIEK_04440

60. L-aspartate transport in via proton symport (periplasm)
   L-aspartate(1-) [periplasm] + hydron [periplasm] -> L-aspartate(1-) [cytosol] + hydron [cytosol]
   Genes: OOMANIEK_00888

61. succinate:aspartate antiporter (periplasm)
   L-aspartate(1-) [periplasm] + succinate(2-) [cytosol] <-> L-aspartate(1-) [cytosol] + succinate(2-) [periplasm]
   Genes: OOMANIEK_01008 or OOMANIEK_00930 or OOMANIEK_02040

62. L-aspartate uptake via facillitated diffusion
   L-aspartate(1-) [periplasm] <-> L-aspartate(1-) [cytosol]
   Genes: OOMANIEK_02821

63. succinate:fumarate antiporter (periplasm)
   fumarate(2-) [periplasm] + succinate(2-) [cytosol] <-> fumarate(2-) [cytosol] + succinate(2-) [periplasm]
   Genes: OOMANIEK_00930 or OOMANIEK_02040 or OOMANIEK_01008

64. fumarate transport via diffusion in (periplasm)
   fumarate(2-) [periplasm] <-> fumarate(2-) [cytosol]
   Genes: OOMANIEK_02821

65. Tartrate/succinate antiporter (periplasm)
   succinate(2-) [cytosol] + L-tartrate(2-) [periplasm] <-> succinate(2-) [periplasm] + L-tartrate(2-) [cytosol]
   Genes: OOMANIEK_05131

66. Succintate transport via proton symport (3 H) (periplasm)
   3 hydron [periplasm] + succinate(2-) [periplasm] -> 3 hydron [cytosol] + succinate(2-) [cytosol]
   Genes: OOMANIEK_00930 or OOMANIEK_01008

67. Citrate transport via succinate antiport (periplasm)
   citrate(3-) [periplasm] + succinate(2-) [cytosol] -> citrate(3-) [cytosol] + succinate(2-) [periplasm]
   Genes: OOMANIEK_02031

68. citrate transport out via proton antiport (periplasm)
   citrate(3-) [cytosol] + hydron [periplasm] -> citrate(3-) [periplasm] + hydron [cytosol]

69. succinate:malate antiporter (periplasm)
   (S)-malate(2-) [periplasm] + succinate(2-) [cytosol] <-> (S)-malate(2-) [cytosol] + succinate(2-) [periplasm]
   Genes: OOMANIEK_01008 or OOMANIEK_00930 or OOMANIEK_02040

70. L-malate transport out via proton antiport (periplasm)
   hydron [periplasm] + (S)-malate(2-) [cytosol] -> hydron [cytosol] + (S)-malate(2-) [periplasm]

71. Malate transport via proton symport (2 H) (periplasm)
   2 hydron [periplasm] + (S)-malate(2-) [periplasm] -> 2 hydron [cytosol] + (S)-malate(2-) [cytosol]
   Genes: OOMANIEK_00288

72. Malate transport via proton symport (3 H) (periplasm)
   3 hydron [periplasm] + (S)-malate(2-) [periplasm] -> 3 hydron [cytosol] + (S)-malate(2-) [cytosol]
   Genes: OOMANIEK_00930 or OOMANIEK_01008

73. succinate:D-tartrate antiporter (periplasm)
   succinate(2-) [cytosol] + D-tartrate(2-) [periplasm] <-> succinate(2-) [periplasm] + D-tartrate(2-) [cytosol]
   Genes: OOMANIEK_00930

74. succinate transport via diffusion in (periplasm)
   succinate(2-) [periplasm] <-> succinate(2-) [cytosol]
   Genes: OOMANIEK_02821

75. Aspartate transport via proton symport (2 H) (periplasm)
   L-aspartate(1-) [periplasm] + 2 hydron [periplasm] -> L-aspartate(1-) [cytosol] + 2 hydron [cytosol]
   Genes: OOMANIEK_00288

76. L-asparate transport via proton symport (3 H) (periplasm)
   L-aspartate(1-) [periplasm] + 3 hydron [periplasm] -> L-aspartate(1-) [cytosol] + 3 hydron [cytosol]
   Genes: OOMANIEK_01008 or OOMANIEK_00930

77. deoxyguanosine transport in via proton symport (periplasm)
   2'-deoxyguanosine [periplasm] + hydron [periplasm] -> 2'-deoxyguanosine [cytosol] + hydron [cytosol]
   Genes: OOMANIEK_05031

78. deoxyinosine transport in via proton symport (periplasm)
   2'-deoxyinosine [periplasm] + hydron [periplasm] -> 2'-deoxyinosine [cytosol] + hydron [cytosol]
   Genes: OOMANIEK_05031

79. deoxyuridine transport in via proton symport (periplasm)
   2'-deoxyuridine [periplasm] + hydron [periplasm] -> 2'-deoxyuridine [cytosol] + hydron [cytosol]
   Genes: OOMANIEK_04440 or OOMANIEK_05031

80. D-galactose transport in via proton symport (periplasm)
   alpha-D-galactose [periplasm] + hydron [periplasm] -> alpha-D-galactose [cytosol] + hydron [cytosol]
   Genes: OOMANIEK_05007

81. Fumarate transport via proton symport (2 H) (periplasm)
   fumarate(2-) [periplasm] + 2 hydron [periplasm] -> fumarate(2-) [cytosol] + 2 hydron [cytosol]
   Genes: OOMANIEK_00288

82. Fumarate transport via proton symport (3 H) (periplasm)
   fumarate(2-) [periplasm] + 3 hydron [periplasm] -> fumarate(2-) [cytosol] + 3 hydron [cytosol]
   Genes: OOMANIEK_01008 or OOMANIEK_00930 or OOMANIEK_02040

83. cytosine transport in via proton symport (periplasm)
   cytosine [periplasm] + hydron [periplasm] -> cytosine [cytosol] + hydron [cytosol]
   Genes: OOMANIEK_01702

84. Cyanate transport via proton symport (periplasm)
   cyanate [periplasm] + hydron [periplasm] -> cyanate [cytosol] + hydron [cytosol]
   Genes: OOMANIEK_01707

85. cytidine transport in via proton symport (periplasm)
   cytidine [periplasm] + hydron [periplasm] -> cytidine [cytosol] + hydron [cytosol]
   Genes: OOMANIEK_04440 or OOMANIEK_05031

86. deoxyadenosine transport in via proton symport (periplasm)
   2'-deoxyadenosine [periplasm] + hydron [periplasm] -> 2'-deoxyadenosine [cytosol] + hydron [cytosol]
   Genes: OOMANIEK_04440 or OOMANIEK_05031

87. deoxycytidine transport in via proton symport (periplasm)
   2'-deoxycytidine [periplasm] + hydron [periplasm] -> 2'-deoxycytidine [cytosol] + hydron [cytosol]
   Genes: OOMANIEK_04440 or OOMANIEK_05031

88. Lysine/Cadaverine antiporter (periplasm)
   cadaverine(2+) [cytosol] + hydron [periplasm] + L-lysinium(1+) [periplasm] -> cadaverine(2+) [periplasm] + hydron [cytosol] + L-lysinium(1+) [cytosol]
   Genes: OOMANIEK_00940

89. L-lysine transport out via proton antiport (cytoplasm to periplasm)
   hydron [periplasm] + L-lysinium(1+) [cytosol] -> hydron [cytosol] + L-lysinium(1+) [periplasm]
   Genes: OOMANIEK_04977 or OOMANIEK_02372

90. L-lysine transport via ABC system (periplasm), EC 3.6.3.21
   ATP(4-) [cytosol] + H2O [cytosol] + L-lysinium(1+) [periplasm] -> ADP(3-) [cytosol] + hydron [cytosol] + L-lysinium(1+) [cytosol] + phosphate [cytosol]
   Genes: OOMANIEK_04262 and OOMANIEK_04260 and OOMANIEK_04264 and OOMANIEK_04261

91. L-lysine transport in via proton symport (periplasm)
   hydron [periplasm] + L-lysinium(1+) [periplasm] -> hydron [cytosol] + L-lysinium(1+) [cytosol]
   Genes: OOMANIEK_04053

92. enterochelin transport (secretion)
   enterobactin [cytosol] + hydron [periplasm] -> enterobactin [periplasm] + hydron [cytosol]
   Genes: OOMANIEK_02009

93. putrescine transport in via proton symport
   hydron [periplasm] + 1,4-butanediammonium [periplasm] -> hydron [cytosol] + 1,4-butanediammonium [cytosol]
   Genes: OOMANIEK_02104 or OOMANIEK_02998 or OOMANIEK_03910

94. putrescine/ornithine antiporter (periplasm)
   L-ornithinium(1+) [cytosol] + 1,4-butanediammonium [periplasm] <-> L-ornithinium(1+) [periplasm] + 1,4-butanediammonium [cytosol]
   Genes: OOMANIEK_02104

95. ornithine transport via ABC system (periplasm), EC 3.6.3.21
   ATP(4-) [cytosol] + H2O [cytosol] + L-ornithinium(1+) [periplasm] -> ADP(3-) [cytosol] + hydron [cytosol] + L-ornithinium(1+) [cytosol] + phosphate [cytosol]
   Genes: OOMANIEK_04261 and OOMANIEK_04262 and OOMANIEK_04260 and OOMANIEK_04264

96. arginine/ornithine antiporter (periplasm)
   L-argininium(1+) [periplasm] + L-ornithinium(1+) [cytosol] <-> L-argininium(1+) [cytosol] + L-ornithinium(1+) [periplasm]
   Genes: OOMANIEK_03382

97. Arginine/agmatine antiport (periplasm)
   agmatinium(2+) [cytosol] + L-argininium(1+) [periplasm] <-> agmatinium(2+) [periplasm] + L-argininium(1+) [cytosol]
   Genes: OOMANIEK_00922

98. L-arginine transport out via proton antiport (cytoplasm to periplasm)
   L-argininium(1+) [cytosol] + hydron [periplasm] -> L-argininium(1+) [periplasm] + hydron [cytosol]
   Genes: OOMANIEK_04977

99. L-arginine transport via ABC system (periplasm), EC 3.6.3.21
   L-argininium(1+) [periplasm] + ATP(4-) [cytosol] + H2O [cytosol] -> ADP(3-) [cytosol] + L-argininium(1+) [cytosol] + hydron [cytosol] + phosphate [cytosol]
   Genes: (OOMANIEK_04262 and OOMANIEK_04260 and OOMANIEK_04264 and OOMANIEK_04261) or (OOMANIEK_02362 and OOMANIEK_02358 and OOMANIEK_02361 and OOMANIEK_02360 and OOMANIEK_02359)

100. Lipoate transport via proton symport (periplasm)
   hydron [periplasm] + (R)-lipoic acid [periplasm] -> hydron [cytosol] + (R)-lipoic acid [cytosol]

101. shikimate transport in via proton symport (periplasm)
   hydron [periplasm] + shikimate [periplasm] -> hydron [cytosol] + shikimate [cytosol]
   Genes: OOMANIEK_03844

102. melibiose transport in via symport (periplasm)
   hydron [periplasm] + melibiose [periplasm] -> hydron [cytosol] + melibiose [cytosol]
   Genes: OOMANIEK_00927 or OOMANIEK_01708

103. melibiose transport in via antiport (periplasm)
   hydron [periplasm] + melibiose [cytosol] -> hydron [cytosol] + melibiose [periplasm]
   Genes: OOMANIEK_03135

104. L-rhamnose transport via proton symport (periplasm)
   hydron [periplasm] + L-rhamnopyranose [periplasm] -> hydron [cytosol] + L-rhamnopyranose [cytosol]
   Genes: OOMANIEK_00351

105. inosine transport in via proton symport (periplasm)
   hydron [periplasm] + inosine [periplasm] -> hydron [cytosol] + inosine [cytosol]
   Genes: OOMANIEK_05031 or OOMANIEK_04452 or OOMANIEK_04440

106. inosine transport out via proton antiport (perisplasm)
   hydron [periplasm] + inosine [cytosol] -> hydron [cytosol] + inosine [periplasm]
   Genes: OOMANIEK_00615

107. L-Lyxose transport via proton symport (periplasm)
   hydron [periplasm] + L-lyxopyranose [periplasm] -> hydron [cytosol] + L-lyxopyranose [cytosol]
   Genes: OOMANIEK_00351

108. Lactose transport via proton aniport (periplasm)
   hydron [periplasm] + lactose [cytosol] -> hydron [cytosol] + lactose [periplasm]
   Genes: OOMANIEK_03135 or OOMANIEK_04067 or OOMANIEK_01387

109. Lactose transport via proton symport (periplasm)
   hydron [periplasm] + lactose [periplasm] -> hydron [cytosol] + lactose [cytosol]
   Genes: OOMANIEK_01708

110. D-glucose transport in via proton symport (periplasm)
   D-glucopyranose [periplasm] + hydron [periplasm] -> D-glucopyranose [cytosol] + hydron [cytosol]
   Genes: OOMANIEK_05007

111. xanthine transport in via proton symport (periplasm)
   hydron [periplasm] + 7H-xanthine [periplasm] -> hydron [cytosol] + 7H-xanthine [cytosol]
   Genes: OOMANIEK_04937 or OOMANIEK_00625 or OOMANIEK_04942

112. xanthine reversible transport (periplasm)
   7H-xanthine [periplasm] <-> 7H-xanthine [cytosol]

113. guanine transport in via proton symport (periplasm)
   guanine [periplasm] + hydron [periplasm] -> guanine [cytosol] + hydron [cytosol]
   Genes: OOMANIEK_00625

114. Guanine transport via diffusion (periplasm)
   guanine [periplasm] <-> guanine [cytosol]
   Genes: OOMANIEK_04939 or OOMANIEK_00874

115. formate transport via proton symport (uptake only, periplasm)
   formate [periplasm] + hydron [periplasm] -> formate [cytosol] + hydron [cytosol]
   Genes: OOMANIEK_02401 or OOMANIEK_04536

116. formate transport via diffusion (cytoplasm to periplasm)
   formate [cytosol] -> formate [periplasm]
   Genes: OOMANIEK_02401 or OOMANIEK_04536

117. manganese (Mn+2) transport in via proton symport (periplasm)
   hydron [periplasm] + manganese(2+) [periplasm] -> hydron [cytosol] + manganese(2+) [cytosol]
   Genes: OOMANIEK_04439

118. manganese transport in via permease (no H+)
   manganese(2+) [cytosol] -> manganese(2+) [periplasm]
   Genes: OOMANIEK_03596

119. L-homoserineserine efflux via proton symport
   hydron [periplasm] + L-homoserine [cytosol] -> hydron [cytosol] + L-homoserine [periplasm]
   Genes: OOMANIEK_02301 or OOMANIEK_00445

120. uracil transport in via proton symport (periplasm)
   hydron [periplasm] + uracil [periplasm] -> hydron [cytosol] + uracil [cytosol]
   Genes: OOMANIEK_04542 or OOMANIEK_02567

121. uracil export via facillitated diffusion (periplasm)
   uracil [cytosol] -> uracil [periplasm]

122. guanosine transport in via proton symport (periplasm)
   guanosine [periplasm] + hydron [periplasm] -> guanosine [cytosol] + hydron [cytosol]
   Genes: OOMANIEK_05031

123. guanosine transport out via proton antiport (periplasm)
   guanosine [cytosol] + hydron [periplasm] -> guanosine [periplasm] + hydron [cytosol]
   Genes: OOMANIEK_00615

124. 2,3-diaminopropionate transport in via proton symport
   2,3-diaminopropionate [periplasm] + hydron [periplasm] -> 2,3-diaminopropionate [cytosol] + hydron [cytosol]

125. Glycine betaine transport via proton symport (periplasm)
   glycine betaine [periplasm] + hydron [periplasm] -> glycine betaine [cytosol] + hydron [cytosol]
   Genes: OOMANIEK_03575 or OOMANIEK_00917

126. Glycine betaine transport via proton antiport (periplasm)
   glycine betaine [cytosol] + hydron [periplasm] -> glycine betaine [periplasm] + hydron [cytosol]
   Genes: GAP

127. Glycine betaine transport via ABC system (periplasm)
   ATP(4-) [cytosol] + glycine betaine [periplasm] + H2O [cytosol] -> ADP(3-) [cytosol] + glycine betaine [cytosol] + hydron [cytosol] + phosphate [cytosol]
   Genes: (OOMANIEK_04029 and OOMANIEK_04027 and OOMANIEK_04028 and OOMANIEK_04026) or (OOMANIEK_04704 and OOMANIEK_04706 and OOMANIEK_04705)

128. D-galactonate transport via proton symport (periplasm)
   D-galactonate [periplasm] + hydron [periplasm] -> D-galactonate [cytosol] + hydron [cytosol]
   Genes: OOMANIEK_00585

129. D-serine transport in via proton symport (periplasm)
   hydron [periplasm] + D-serine [periplasm] -> hydron [cytosol] + D-serine [cytosol]
   Genes: OOMANIEK_01083

130. L-threonine efflux transport via proton antiport (periplasm)
   hydron [periplasm] + L-threonine zwitterion [cytosol] -> hydron [cytosol] + L-threonine zwitterion [periplasm]
   Genes: OOMANIEK_02301 or OOMANIEK_00446

131. L-threonine transport via ABC system (periplasm)
   ATP(4-) [cytosol] + H2O [cytosol] + L-threonine zwitterion [periplasm] -> ADP(3-) [cytosol] + hydron [cytosol] + phosphate [cytosol] + L-threonine zwitterion [cytosol]
   Genes: OOMANIEK_00211 and OOMANIEK_00210 and OOMANIEK_00215 and OOMANIEK_00212 and OOMANIEK_00209

132. L-threonine  via sodium symport (periplasm)
   sodium(1+) [periplasm] + L-threonine zwitterion [periplasm] -> sodium(1+) [cytosol] + L-threonine zwitterion [cytosol]
   Genes: OOMANIEK_05236

133. L-threonine reversible transport via proton symport (periplasm)
   hydron [periplasm] + L-threonine zwitterion [periplasm] -> hydron [cytosol] + L-threonine zwitterion [cytosol]
   Genes: OOMANIEK_05265

134. Orotate transport via proton symport (2 H) (periplasm)
   2 hydron [periplasm] + orotate [periplasm] -> 2 hydron [cytosol] + orotate [cytosol]
   Genes: OOMANIEK_00288

135. D-Malate transport via proton symport (2 H) (periplasm)
   2 hydron [periplasm] + (R)-malate(2-) [periplasm] -> 2 hydron [cytosol] + (R)-malate(2-) [cytosol]
   Genes: OOMANIEK_00288

136. L-phenylalanine transport out (periplasm)
   L-phenylalanine zwitterion [cytosol] -> L-phenylalanine zwitterion [periplasm]
   Genes: OOMANIEK_03197

137. L-tyrosine transport out (periplasm)
   L-tyrosine [cytosol] -> L-tyrosine [periplasm]
   Genes: OOMANIEK_03197

138. L-tryptophan transport out (periplasm)
   L-tryptophan zwitterion [cytosol] -> L-tryptophan zwitterion [periplasm]
   Genes: OOMANIEK_03197

139. taurine transport via ABC system (periplasm), EC 3.6.3.36
   ATP(4-) [cytosol] + H2O [cytosol] + taurine [periplasm] -> ADP(3-) [cytosol] + hydron [cytosol] + phosphate [cytosol] + taurine [cytosol]
   Genes: OOMANIEK_01726 and OOMANIEK_01728 and OOMANIEK_01727

140. NMN transport via NMN glycohydrolase (periplasm), EC 3.2.2.14
   H2O [cytosol] + NMN(-) [periplasm] -> hydron [cytosol] + nicotinamide [cytosol] + D-ribofuranose 5-phosphate(2-) [cytosol]

141. thiamine transport via ABC system (periplasm)
   ATP(4-) [cytosol] + H2O [cytosol] + thiamine(1+) [periplasm] -> ADP(3-) [cytosol] + hydron [cytosol] + phosphate [cytosol] + thiamine(1+) [cytosol]
   Genes: OOMANIEK_01382 and OOMANIEK_01384 and OOMANIEK_01383

Subsystem: Transport, Inner Membrane